A KEGG organism pathway
Organism: Serratia sp. MYb239 (Prokaryotes > Bacteria > Enterobacteria > Serratia)
Derived from the reference map by orthology, which does not show that the pathway is active here.

Reaction sequence 1 (genes listed for only part of it)
Step 1: Tetrahydrofolate <=> 5,10-Methylenetetrahydrofolate. 5,10-Methylenetetrahydrofolate + Glycine + H2O <=> Tetrahydrofolate + L-Serine (R00945, EC 2.1.2.1). Catalysed by glycine hydroxymethyltransferase: glyA (CLM71_16115), CLM71_17905.
Step 2: 5,10-Methylenetetrahydrofolate <=> 5,10-Methenyltetrahydrofolate. 5,10-Methylenetetrahydrofolate + NADP+ <=> 5,10-Methenyltetrahydrofolate + NADPH (R01220, EC 1.5.1.5). Catalysed by methylenetetrahydrofolate dehydrogenase (NADP+) / methenyltetrahydrofolate cyclohydrolase: CLM71_05320.
Step 3: 5,10-Methenyltetrahydrofolate <=> 10-Formyltetrahydrofolate. 5,10-Methenyltetrahydrofolate + H2O <=> 10-Formyltetrahydrofolate + H+ (R01655, EC 3.5.4.9). Catalysed by methylenetetrahydrofolate dehydrogenase (NADP+) / methenyltetrahydrofolate cyclohydrolase: CLM71_05320.
Step 4: 10-Formyltetrahydrofolate <=> Tetrahydrofolate. Reaction R00943. No gene is listed for this step.

Further reactions
* 5-Methyltetrahydrofolate <=> Tetrahydrofolate. 5-Methyltetrahydrofolate + L-Homocysteine <=> Tetrahydrofolate + L-Methionine (R00946, EC 2.1.1.13). Catalysed by 5-methyltetrahydrofolate--homocysteine methyltransferase: CLM71_21670.
* Tetrahydrofolate <=> 5,10-Methylenetetrahydrofolate. [Protein]-S8-aminomethyldihydrolipoyllysine + Tetrahydrofolate <=> Dihydrolipoylprotein + 5,10-Methylenetetrahydrofolate + Ammonia (R04125, EC 2.1.2.10). Catalysed by glycine cleavage system T protein (aminomethyltransferase): gcvT (CLM71_19100).
* 5,10-Methylenetetrahydrofolate <=> Dihydrofolate. dUMP + 5,10-Methylenetetrahydrofolate <=> Dihydrofolate + dTMP (R02101, EC 2.1.1.45). Catalysed by thymidylate synthase: CLM71_18705.
* Dihydrofolate <=> Tetrahydrofolate. Tetrahydrofolate + NAD+ <=> Dihydrofolate + NADH + H+ (R00936, EC 1.5.1.3). Catalysed by dihydrofolate reductase: CLM71_03270; dihydromonapterin reductase / dihydrofolate reductase: CLM71_11235.
* Dihydrofolate <=> Tetrahydrofolate. Tetrahydrofolate + NADP+ <=> Dihydrofolate + NADPH + H+ (R00939, EC 1.5.1.3). Catalysed by dihydrofolate reductase: CLM71_03270; dihydromonapterin reductase / dihydrofolate reductase: CLM71_11235.
* 5,10-Methylenetetrahydrofolate => 5-Methyltetrahydrofolate. 5-Methyltetrahydrofolate + NAD+ <=> 5,10-Methylenetetrahydrofolate + NADH + H+ (R07168, EC 1.5.1.54). Catalysed by methylenetetrahydrofolate reductase (NADH): metF (CLM71_22940).
* 5,10-Methenyltetrahydrofolate => Folinic acid. Folinic acid <=> 5,10-Methenyltetrahydrofolate + H2O (R02300, EC 2.1.2.10). Catalysed by glycine cleavage system T protein (aminomethyltransferase): gcvT.
* Folinic acid => 5,10-Methenyltetrahydrofolate. ATP + Folinic acid + H+ <=> ADP + Orthophosphate + 5,10-Methenyltetrahydrofolate (R02301, EC 6.3.3.2). Catalysed by 5-formyltetrahydrofolate cyclo-ligase: CLM71_19135.
* 5,10-Methenyltetrahydrofolate => Tetrahydrofolate. 5'-Phosphoribosylglycinamide + 5,10-Methenyltetrahydrofolate + H2O <=> 5'-Phosphoribosyl-N-formylglycinamide + Tetrahydrofolate (R04326, EC 2.1.2.2). Catalysed by phosphoribosylglycinamide formyltransferase 1: CLM71_17380.
* 10-Formyltetrahydrofolate => Tetrahydrofolate. 10-Formyltetrahydrofolate + H2O <=> Formate + Tetrahydrofolate (R00944, EC 3.5.1.10). Catalysed by formyltetrahydrofolate deformylase: purU (CLM71_12785), purU (CLM71_16140).
* 10-Formyltetrahydrofolate => Tetrahydrofolate. L-Methionyl-tRNA + 10-Formyltetrahydrofolate <=> Tetrahydrofolate + N-Formylmethionyl-tRNA (R03940, EC 2.1.2.9). Catalysed by methionyl-tRNA formyltransferase: CLM71_21790.
* 10-Formyltetrahydrofolate <=> Tetrahydrofolate. 10-Formyltetrahydrofolate + 5'-Phosphoribosylglycinamide <=> Tetrahydrofolate + 5'-Phosphoribosyl-N-formylglycinamide (R04325, EC 2.1.2.2). Catalysed by phosphoribosylglycinamide formyltransferase 1: CLM71_17380.
* 10-Formyltetrahydrofolate <=> Tetrahydrofolate. 10-Formyltetrahydrofolate + 1-(5'-Phosphoribosyl)-5-amino-4-imidazolecarboxamide <=> Tetrahydrofolate + 1-(5'-Phosphoribosyl)-5-formamido-4-imidazolecarboxamide (R04560, EC 2.1.2.3). Catalysed by phosphoribosylaminoimidazolecarboxamide formyltransferase / IMP cyclohydrolase: purH (CLM71_01475).
* Folate => Tetrahydrofolate. Tetrahydrofolate + 2 NAD+ <=> Folate + 2 NADH + 2 H+ (R00937, EC 1.5.1.3). Catalysed by dihydrofolate reductase: CLM71_03270.
* Folate => Tetrahydrofolate. Tetrahydrofolate + 2 NADP+ <=> Folate + 2 NADPH + 2 H+ (R00940, EC 1.5.1.3). Catalysed by dihydrofolate reductase: CLM71_03270.
* Folate <=> Dihydrofolate. Dihydrofolate + NAD+ <=> Folate + NADH + H+ (R02235, EC 1.5.1.3). Catalysed by dihydrofolate reductase: CLM71_03270.
* Folate <=> Dihydrofolate. Dihydrofolate + NADP+ <=> Folate + NADPH + H+ (R02236, EC 1.5.1.3). Catalysed by dihydrofolate reductase: CLM71_03270.

This pathway is One carbon pool by folate - Serratia sp. MYb239.
KEGG pathway serm00670
Class: Metabolism > Metabolism of cofactors and vitamins

Modules complete in this genome
* Tetrahydrofolate biosynthesis, GTP => THF (M00126)
* Cysteine biosynthesis, homocysteine + serine => cysteine (M00338)
* Betaine biosynthesis, choline => betaine (M00555)
* Glycine cleavage system (M00621)
